Cardiolipin Biosynthesis CL(i-14:0/20:0/i-21:0/23:0) (SMP0329280, PW334972)

Organism: Mus musculus
Category: Metabolite Pathway / Metabolic
Propagated by homology from PW248079

Reactions among these elements
1. Dihydroxyacetone phosphate + NADH => Glycerol 3-phosphate + NAD; catalysed by Glycerol-3-phosphate dehydrogenase [NAD(+)], cytoplasmic (Gpd1)
2. Isotetradecanoyl-CoA + Glycerol 3-phosphate => Coenzyme A + LysoPA(i-14:0/0:0); catalysed by Glycerol-3-phosphate acyltransferase

Proteins
Glycerol-3-phosphate dehydrogenase [NAD(+)], cytoplasmic (Gpd1, P13707); Glycerol-3-phosphate dehydrogenase [NAD(+)], cytoplasmic (Gpd1, Q5DTS5); 1-Acyl-sn-glycerol-3-phosphate acyltransferase epsilon (Agpat5, Q9D1E8); 1-acyl-sn-glycerol-3-phosphate acyltransferase epsilon (Agpat5, Q8CGN6); Phosphatidate cytidylyltransferase 2 (Cds2, Q99L43); Phosphatidate cytidylyltransferase 2 (Cds2, Q6NSU1); CDP-diacylglycerol--glycerol-3-phosphate 3-phosphatidyltransferase, mitochondrial (Pgs1, Q8BHF7); CDP-diacylglycerol--glycerol-3-phosphate 3-phosphatidyltransferase, mitochondrial (Pgs1, Q8R4R7); Phosphatidylglycerophosphatase and protein-tyrosine phosphatase 1 (Ptpmt1, Q66GT5); Phosphatidylglycerophosphatase and protein-tyrosine phosphatase 1 (Ptpmt1, Q9D622); Glycerol-3-phosphate acyltransferase; Cardiolipin synthase

Genes in the diagram
Gpam, Crls1

Metabolites
Coenzyme A; Cytidine monophosphate; Cytidine triphosphate; Dihydroxyacetone phosphate; Eicosanoyl-CoA; Glycerol 3-phosphate; Hydrogen Ion; Isotetradecanoyl-CoA; LysoPA(i-14:0/0:0); NAD; NADH; PG(16:0/16:0); Phosphate; Pyrophosphate; Water

Description
Cardiolipin (CL) is an important component of the inner mitochondrial membrane where it constitutes about 20% of the total lipid composition. It is essential for the optimal function of numerous enzymes that are involved in mitochondrial energy metabolism (Wikipedia). Cardiolipin biosynthesis occurs mainly in the mitochondria, but there also exists an alternative synthesis route for CDP-diacylglycerol that takes place in the endoplasmic reticulum. This second route may supplement this pathway. All membrane-localized enzymes are coloured dark green in the image. First, dihydroxyacetone phosphate (or glycerone phosphate) from glycolysis is used by the cytosolic enzyme glycerol-3-phosphate dehydrogenase [NAD(+)] to synthesize sn-glycerol 3-phosphate. Second, the mitochondrial outer membrane enzyme glycerol-3-phosphate acyltransferase esterifies an acyl-group to the sn-1 position of sn-glycerol 3-phosphate to form 1-acyl-sn-glycerol 3-phosphate (lysophosphatidic acid or LPA). Third, the enzyme 1-acyl-sn-glycerol-3-phosphate acyltransferase converts LPA into phosphatidic acid (PA or 1,2-diacyl-sn-glycerol 3-phosphate) by esterifying an acyl-group to the sn-2 position of the glycerol backbone. PA is then transferred to the inner mitochondrial membrane to continue cardiolipin synthesis. Fourth, magnesium-dependent phosphatidate cytidylyltransferase catalyzes the conversion of PA into CDP-diacylglycerol. Fifth, CDP-diacylglycerol--glycerol-3-phosphate 3-phosphatidyltransferase synthesizes phosphatidylglycerophosphate (PGP). Sixth, phosphatidylglycerophosphatase and protein-tyrosine phosphatase dephosphorylates PGP to form phosphatidylglycerol (PG). Last, cardiolipin synthase catalyzes the synthesis of cardiolipin by transferring a phosphatidyl group from a second CDP-diacylglycerol to PG. It requires a divalent metal cation cofactor.

References
PMID 3027100, PMID 3755721, PMID 3015943, PMID 1721057, PMID 16682971, PMID 16141072